Glycolysis / Gluconeogenesis rn00710 Carbon fixation in photosynthetic organisms rn01100 Metabolic pathways rn01110 Biosynthesis of secondary metabolites rn01120 Microbial metabolism in diverse environments rn01200 Carbon metabolism rn01230 Biosynthesis of amino acids MODULE M00001 Glycolysis (Embden-Meyerhof pathway), glucose => pyruvate M00002 Glycolysis, core module involving three-carbon compounds M00003 Gluconeogenesis, oxaloacetate => fructose-6P M00165 Reductive pentose phosphate cycle (Calvin cycle) M00166 Reductive pentose phosphate cycle, ribulose-5P => glyceraldehyde-3P M00308 Semi-phosphorylative Entner-Doudoroff pathway, gluconate => glycerate-3P M00552 D-galactonate degradation, De Ley-Doudoroff pathway, D-galactonate => glycerate-3P in an organism or community that the file does not name
Subsystem of combined_model_with_databases_subs (diCenzo-Lab/011_2023_Soybean_FBA), a genome-scale metabolic model of an organism or community that the file does not name. It holds 13 reactions and 48 genes.

1. Bacteroid_PGK (Bacteroid_MNXR102538)
   Bacteroid_MNXM126 + Bacteroid_MNXM3 <=> Bacteroid_MNXM261 + Bacteroid_MNXM7  (cytosol)
   Genes: Bacteroid_bll1522

2. Shoot R GAPOXNPHOSPHN-RXN c (Shoot_MNXR144948_c)
   Shoot_MNXM74 + Shoot_MNXM8 + Shoot_MNXM9 <=> Shoot_MNXM10 + Shoot_MNXM1 + Shoot_MNXM261  (cytosol)
   Genes: Shoot_GN7V-46171 or Shoot_GN7V-44444 or Shoot_GN7V-54075 or Shoot_GN7V-57445 or Shoot_GN7V-53553 or Shoot_GN7V-66521 or Shoot_GN7V-45370 or Shoot_GN7V-47655 or Shoot_GN7V-49632 or Shoot_GN7V-51082 or Shoot_GN7V-51273 or Shoot_GN7V-56340 or Shoot_GN7V-58526 or Shoot_GN7V-58711 or Shoot_GN7V-59014 or Shoot_GN7V-60975

3. Shoot R PHOSGLYPHOS-RXN c (Shoot_MNXR102538_c)
   Shoot_MNXM126 + Shoot_MNXM3 <=> Shoot_MNXM261 + Shoot_MNXM7  (cytosol)
   Genes: Shoot_GN7V-41144 or Shoot_GN7V-48188 or Shoot_GN7V-48876 or Shoot_GN7V-51855 or Shoot_GN7V-54103 or Shoot_GN7V-62886

4. Shoot R GAPOXNPHOSPHN-RXN p (Shoot_MNXR144948_p)
   Shoot_MNXM74 + Shoot_MNXM8 + Shoot_MNXM9 <=> Shoot_MNXM10 + Shoot_MNXM1 + Shoot_MNXM261  (compartment p)
   Genes: Shoot_GN7V-46171 or Shoot_GN7V-44444 or Shoot_GN7V-54075 or Shoot_GN7V-57445 or Shoot_GN7V-53553 or Shoot_GN7V-66521 or Shoot_GN7V-45370 or Shoot_GN7V-47655 or Shoot_GN7V-49632 or Shoot_GN7V-51082 or Shoot_GN7V-51273 or Shoot_GN7V-56340 or Shoot_GN7V-58526 or Shoot_GN7V-58711 or Shoot_GN7V-59014 or Shoot_GN7V-60975

5. Shoot R PHOSGLYPHOS-RXN p (Shoot_MNXR102538_p)
   Shoot_MNXM126 + Shoot_MNXM3 <=> Shoot_MNXM261 + Shoot_MNXM7  (compartment p)
   Genes: Shoot_GN7V-41144 or Shoot_GN7V-48188 or Shoot_GN7V-48876 or Shoot_GN7V-51855 or Shoot_GN7V-54103 or Shoot_GN7V-62886

6. Root R GAPOXNPHOSPHN-RXN c (Root_MNXR144948_c)
   Root_MNXM74 + Root_MNXM8 + Root_MNXM9 <=> Root_MNXM10 + Root_MNXM1 + Root_MNXM261  (cytosol)
   Genes: Root_GN7V-46171 or Root_GN7V-44444 or Root_GN7V-54075 or Root_GN7V-57445 or Root_GN7V-53553 or Root_GN7V-66521 or Root_GN7V-45370 or Root_GN7V-47655 or Root_GN7V-49632 or Root_GN7V-51082 or Root_GN7V-51273 or Root_GN7V-56340 or Root_GN7V-58526 or Root_GN7V-58711 or Root_GN7V-59014 or Root_GN7V-60975

7. Root R PHOSGLYPHOS-RXN c (Root_MNXR102538_c)
   Root_MNXM126 + Root_MNXM3 <=> Root_MNXM261 + Root_MNXM7  (cytosol)
   Genes: Root_GN7V-41144 or Root_GN7V-48188 or Root_GN7V-48876 or Root_GN7V-51855 or Root_GN7V-54103 or Root_GN7V-62886

8. Root R GAPOXNPHOSPHN-RXN p (Root_MNXR144948_p)
   Root_MNXM74 + Root_MNXM8 + Root_MNXM9 <=> Root_MNXM10 + Root_MNXM1 + Root_MNXM261  (compartment p)
   Genes: Root_GN7V-46171 or Root_GN7V-44444 or Root_GN7V-54075 or Root_GN7V-57445 or Root_GN7V-53553 or Root_GN7V-66521 or Root_GN7V-45370 or Root_GN7V-47655 or Root_GN7V-49632 or Root_GN7V-51082 or Root_GN7V-51273 or Root_GN7V-56340 or Root_GN7V-58526 or Root_GN7V-58711 or Root_GN7V-59014 or Root_GN7V-60975

9. Root R PHOSGLYPHOS-RXN p (Root_MNXR102538_p)
   Root_MNXM126 + Root_MNXM3 <=> Root_MNXM261 + Root_MNXM7  (compartment p)
   Genes: Root_GN7V-41144 or Root_GN7V-48188 or Root_GN7V-48876 or Root_GN7V-51855 or Root_GN7V-54103 or Root_GN7V-62886

10. Nodule R GAPOXNPHOSPHN-RXN c (Nodule_MNXR144948_c)
   Nodule_MNXM74 + Nodule_MNXM8 + Nodule_MNXM9 <=> Nodule_MNXM10 + Nodule_MNXM1 + Nodule_MNXM261  (cytosol)
   Genes: Nodule_GN7V-58526

11. Nodule R PHOSGLYPHOS-RXN c (Nodule_MNXR102538_c)
   Nodule_MNXM126 + Nodule_MNXM3 <=> Nodule_MNXM261 + Nodule_MNXM7  (cytosol)
   Genes: Nodule_GN7V-48876 or Nodule_GN7V-54103

12. Nodule R GAPOXNPHOSPHN-RXN p (Nodule_MNXR144948_p)
   Nodule_MNXM74 + Nodule_MNXM8 + Nodule_MNXM9 <=> Nodule_MNXM10 + Nodule_MNXM1 + Nodule_MNXM261  (compartment p)
   Genes: Nodule_GN7V-58526

13. Nodule R PHOSGLYPHOS-RXN p (Nodule_MNXR102538_p)
   Nodule_MNXM126 + Nodule_MNXM3 <=> Nodule_MNXM261 + Nodule_MNXM7  (compartment p)
   Genes: Nodule_GN7V-48876 or Nodule_GN7V-54103